Stickland Reaction in an organism or community that the file does not name
Subsystem of SRR9205695.asm1 (Gibbons-Lab/2021_microbiome_course_data), a genome-scale metabolic model of an organism or community that the file does not name. It holds 3 reactions and 2 genes.
The model file names no subsystems; reactions are grouped by the subsystem or pathway that their identifiers have in BiGG, VMH, KEGG or MetaCyc, so a group may be only a fragment of its pathway.

- (S)-3-Methyl-2-oxopentanoate + L-Glutamate <=> 2-Oxoglutarate + L-Isoleucine in the cytosol. Branched-chain-amino-acid transaminase, encoded by k141_44_104.
- (S)-3-Methyl-2-oxopentanoate + CoA + 4 H+ + NAD+ => CO2 + 2-methylbutanoyl-CoA + NADH in the cytosol. OIVD2E, no gene assigned.
- 3-Methyl-2-oxobutanoate + CoA + Oxidized ferredoxin => CO2 + Reduced ferredoxin + H+ + Isobutyryl-CoA in the cytosol. VOR2bE, encoded by k141_37_155.